One subsystem of blankName (saracardoso/Metabolic_Models), a genome-scale metabolic model of Homo sapiens: 4034 reactions and 586 genes (part 5 of 23).

600. Facilitated Diffusion
   Chenodeoxycholate [cytosol] => Chenodeoxycholate [endoplasmic reticulum]
   Evidence: PMID 15975683
   MetaNetX MNXR105415 Closed in the default model.

601. Formation of Sulfochenodeoxycholate
   PAPS + Chenodeoxycholate => H+ + PAP + sulfochenodeoxycholate  (cytosol)
   Genes: SULT2A1
   Evidence: PMID 19131563, 16949895

602. Resistance-Nodulation-Cell Division (Rnd) Tcdb:2.A.60.1.14
   HCO3- [cytosol] + S-glutathionyl-2-4-dinitrobenzene [cytosol] + Chenodeoxycholate [extracellular] => HCO3- [extracellular] + S-glutathionyl-2-4-dinitrobenzene [extracellular] + Chenodeoxycholate [cytosol]
   Genes: SLCO1A2
   Evidence: PMID 11076394, 11076396, 14579113
   MetaNetX MNXR106055 Closed in the default model.

603. Resistance-Nodulation-Cell Division (Rnd) Tcdb:2.A.60.1.14
   HCO3- [cytosol] + S-glutathionyl-ethacrynic acid [cytosol] + Chenodeoxycholate [extracellular] => HCO3- [extracellular] + S-glutathionyl-ethacrynic acid [extracellular] + Chenodeoxycholate [cytosol]
   Genes: SLCO1A2
   Evidence: PMID 11076394, 11076396, 14579113
   MetaNetX MNXR106056 Closed in the default model.

604. Resistance-Nodulation-Cell Division (Rnd) Tcdb:2.A.60.1.5
   glutathionyl-leukotriene C4 [cytosol] + HCO3- [cytosol] + 10-HETE [extracellular] => 10-HETE [cytosol] + glutathionyl-leukotriene C4 [extracellular] + HCO3- [extracellular]
   Genes: SLCO1B1
   Evidence: PMID 11076396, 14579113
   MetaNetX MNXR106133 Closed in the default model.

605. Transport of W-Hydroxyl Arachidonic Acid, Active Transport
   10-HETE [cytosol] + ATP [cytosol] + H2O [cytosol] => ADP [cytosol] + H+ [cytosol] + Pi [cytosol] + 10-HETE [extracellular]
   Evidence: PMID 24653705, 9831619, 5555776, 23104810 Closed in the default model.

606. Resistance-Nodulation-Cell Division (Rnd) Tcdb:2.A.60.1.5
   HCO3- [cytosol] + S-glutathionyl-2-4-dinitrobenzene [cytosol] + 10-HETE [extracellular] => 10-HETE [cytosol] + HCO3- [extracellular] + S-glutathionyl-2-4-dinitrobenzene [extracellular]
   Genes: SLCO1B1
   Evidence: PMID 11076396, 14579113
   MetaNetX MNXR106134 Closed in the default model.

607. Transport of W-Hydroxyl Arachidonic Acid, Diffusion
   10-HETE [cytosol] <=> 10-HETE [extracellular]

608. Resistance-Nodulation-Cell Division (Rnd) Tcdb:2.A.60.1.5
   HCO3- [cytosol] + S-glutathionyl-ethacrynic acid [cytosol] + 10-HETE [extracellular] => 10-HETE [cytosol] + HCO3- [extracellular] + S-glutathionyl-ethacrynic acid [extracellular]
   Genes: SLCO1B1
   Evidence: PMID 11076396, 14579113
   MetaNetX MNXR106135 Closed in the default model.

609. Resistance-Nodulation-Cell Division (Rnd) Tcdb:2.A.60.1.2
   GSH [cytosol] + HCO3- [cytosol] + 10-HETE [extracellular] => 10-HETE [cytosol] + GSH [extracellular] + HCO3- [extracellular]
   Genes: SLCO2A1
   Evidence: PMID 11076394, 11076396, 14579113
   MetaNetX MNXR106212 Closed in the default model.

610. Organic Anion Transporter 5 Utilized Transport
   10-HETE [extracellular] => 10-HETE [cytosol]
   Genes: SLC22A10
   Evidence: PMID 11023036, 12739169, 12856180, 12883891, 1554704, 18021224, 4553030, 793184, 8725559, 8781017
   MetaNetX MNXR106235 Closed in the default model.

611. MAR06134
   dehydroepiandrosterone sulfate [extracellular] + HCO3- [cytosol] + S-glutathionyl-2-4-dinitrobenzene [cytosol] => dehydroepiandrosterone sulfate [cytosol] + HCO3- [extracellular] + S-glutathionyl-2-4-dinitrobenzene [extracellular]
   Genes: SLCO1B1
   Evidence: PMID 14579113, 11076396
   MetaNetX MNXR106125 Closed in the default model.

612. MAR06249
   dehydroepiandrosterone sulfate [extracellular] => dehydroepiandrosterone sulfate [cytosol]
   Genes: ABCC11 or SLCO2B1
   Evidence: PMID 12883891, 12856180, 11023036, 1554704, 18021224, 4553030, 793184, 8725559, 8781017, 12739169
   MetaNetX MNXR97397

613. MAR08847
   dehydroepiandrosterone sulfate [extracellular] + HCO3- [cytosol] => dehydroepiandrosterone sulfate [cytosol] + HCO3- [extracellular]
   Genes: SLCO1A2 or SLCO1B3 or SLCO1B1 or SLCO2B1
   MetaNetX MNXR97398

614. MAR06132
   estrone 3-sulfate [extracellular] + HCO3- [cytosol] + S-glutathionyl-ethacrynic acid [cytosol] => estrone 3-sulfate [cytosol] + HCO3- [extracellular] + S-glutathionyl-ethacrynic acid [extracellular]
   Genes: SLCO1B1
   Evidence: PMID 14579113, 11076396
   MetaNetX MNXR106123 Closed in the default model.

615. MAR06248
   estrone 3-sulfate [extracellular] => estrone 3-sulfate [cytosol]
   Genes: SLCO2B1
   Evidence: PMID 12883891, 12856180, 11023036, 1554704, 18021224, 4553030, 793184, 8725559, 8781017, 12739169
   MetaNetX MNXR106234

616. MAR07946
   estrone 3-sulfate [extracellular] + 2 Na+ [extracellular] => estrone 3-sulfate [cytosol] + 2 Na+ [cytosol]
   Genes: SLC10A1 or SLC10A2
   MetaNetX MNXR97964 Closed in the default model.

617. Estrone-Sulphate Transport by ABCa8
   ATP [cytosol] + estrone 3-sulfate [extracellular] + H2O [cytosol] => ADP [cytosol] + estrone 3-sulfate [cytosol] + H+ [cytosol] + Pi [cytosol]
   Genes: ABCA8
   Rhea 65957, 65956 Closed in the default model.

618. Folate Transport by OATP
   folate [extracellular] + HCO3- [cytosol] => folate [cytosol] + HCO3- [extracellular]
   Genes: SLCO1A2 or SLCO1B1 Closed in the default model.

619. Transport of Trans-4-Coumarate, Extracellular
   4-coumarate [cytosol] + hydroxide [extracellular] <=> hydroxide [cytosol] + 4-coumarate [extracellular]
   Genes: SLC22A11
   Evidence: PMID 21538853, 17229912

620. Transport by Rfc into Extracellular Space
   hydroxide [cytosol] + 5,10-methylene-THF [extracellular] <=> 5,10-methylene-THF [cytosol] + hydroxide [extracellular]
   Genes: SLC19A1
   Evidence: PMID 12852262

621. MAR03950
   5,10-methylene-THF [cytosol] <=> 5,10-methylene-THF [mitochondria]
   MetaNetX MNXR101630

622. Transport by ABCa11 into Extracellular Space
   5,10-methylene-THF [cytosol] + ATP [cytosol] + H2O [cytosol] => ADP [cytosol] + H+ [cytosol] + Pi [cytosol] + 5,10-methylene-THF [extracellular]
   Genes: ABCB4 or ABCC2 or ABCC1 or ABCC5 or ABCG2 or ABCC11 or ABCC4
   Evidence: PMID 21568705 Closed in the default model.

623. Transport by Pcet into Extracellular Space
   H+ [extracellular] + 5,10-methylene-THF [extracellular] => 5,10-methylene-THF [cytosol] + H+ [cytosol]
   Genes: SLC46A1
   Evidence: PMID 24653705, 23609145 Closed in the default model.

624. Transport by Folr into Extracellular Space, EC 3.6.3.44
   5,10-methylene-THF [extracellular] => 5,10-methylene-THF [cytosol]
   Genes: FOLR1 or FOLR3 or FOLR2
   Evidence: PMID 21568705 Closed in the default model.

625. MAR07685
   hydroxide [extracellular] + THF [cytosol] => hydroxide [cytosol] + THF [extracellular]
   Genes: SLC19A1
   Evidence: PMID 9602167
   MetaNetX MNXR104811 Closed in the default model.

626. Tetrahydrofolate Transport via Anion Antiport
   H2O [cytosol] + THF [extracellular] <=> H2O [extracellular] + THF [cytosol]
   Genes: SLC19A1
   Evidence: PMID 11375437, 14770311
   MetaNetX MNXR104811

627. MAR03952
   THF [cytosol] <=> THF [mitochondria]
   MetaNetX MNXR104812

628. MAR08134
   THF [cytosol] <=> THF [lysosome]
   MetaNetX MNXR104812

629. MAR07687
   3 hydroxide [extracellular] + thiamin-PPP [cytosol] => 3 hydroxide [cytosol] + thiamin-PPP [extracellular]
   Genes: SLC19A1
   Evidence: PMID 9602167
   MetaNetX MNXR104826 Closed in the default model.

630. Thiamine Monophosphate Transport, Mitochondrial
   H2O [mitochondria] + thiamin-P [cytosol] => H2O [cytosol] + thiamin-P [mitochondria]
   Evidence: PMID 12014993, 9755848
   MetaNetX MNXR104822 Closed in the default model.

631. MAR06524
   chloride [extracellular] + Na+ [extracellular] => chloride [cytosol] + Na+ [cytosol]
   Genes: SLC12A3 Closed in the default model.

632. MAR06525
   chloride [extracellular] + HCO3- [cytosol] => chloride [cytosol] + HCO3- [extracellular]
   Genes: SLC4A1 or CELSR3 or SLC26A4 or SLC26A3 or SLC4A9 or SLC4A3 or SLC4A2 Closed in the default model.

633. MAR06526
   2 chloride [extracellular] + Na+ [extracellular] + NH4+ [extracellular] => 2 chloride [cytosol] + Na+ [cytosol] + NH4+ [cytosol]
   Genes: SLC12A2 or SLC12A1

634. MAR06527
   chloride [extracellular] + NH4+ [extracellular] => chloride [cytosol] + NH4+ [cytosol]
   Genes: SLC12A7 or SLC12A4 or SLC12A6 Closed in the default model.

635. MAR06532
   2 chloride [extracellular] + HCO3- [cytosol] => 2 chloride [cytosol] + HCO3- [extracellular]
   Genes: SLC4A8 or SLC4A10 or SLC26A6 Closed in the default model.

636. MAR06534
   chloride [extracellular] + 2 HCO3- [cytosol] => chloride [cytosol] + 2 HCO3- [extracellular]
   Genes: SLC26A8 or SLC26A7 or SLC26A2 or SLC26A9 Closed in the default model.

637. MAR08671
   chloride [extracellular] + 2 iodide [cytosol] => chloride [cytosol] + 2 iodide [extracellular]
   Genes: SLC26A4
   MetaNetX MNXR96768 Closed in the default model.

638. MAR06989
   iodide [extracellular] + Na+ [extracellular] => iodide [cytosol] + Na+ [cytosol]
   Genes: SLC5A5 Closed in the default model.

639. MAR07739
   iodide [cytosol] => iodide [extracellular]
   Genes: SLC5A8
   MetaNetX MNXR100897 Closed in the default model.

640. MAR08924
   iodide [extracellular] + 2 Na+ [extracellular] => iodide [cytosol] + 2 Na+ [cytosol]
   Genes: SLC5A5
   MetaNetX MNXR101906

641. MAR06990
   iodide [cytosol] => iodide [endoplasmic reticulum] Closed in the default model.

642. MAR09591
   alanine [extracellular] + chloride [extracellular] + 2 Na+ [extracellular] => alanine [cytosol] + chloride [cytosol] + 2 Na+ [cytosol]
   Genes: SLC6A9 or SLC6A14 Closed in the default model.

643. MAR05458
   alanine [cytosol] + glycine [extracellular] <=> alanine [extracellular] + glycine [cytosol]
   Genes: SLC7A5 or SLC7A10 or SLC3A2
   Evidence: PMID 14770309, 14770310
   MetaNetX MNXR95691

644. MAR05077
   alanine [extracellular] => alanine [cytosol]
   Genes: (SLC7A8 and SLC3A2) or SLC7A2 or SLC7A5 or SLC36A1 or SLC7A10 or SLC7A1 or SLC43A1 or SLC7A7 or SLC7A3 or SLC43A2
   Evidence: PMID 12930836, 16288981, 911815, 10049700, 10574970, 11389679, 11557028, 11564694, 12824232, 14574404
   MetaNetX MNXR95704 Closed in the default model.

645. MAR05473
   alanine [cytosol] + glutamine [extracellular] <=> alanine [extracellular] + glutamine [cytosol]
   Genes: SLC7A5 or SLC7A10 or SLC3A2
   Evidence: PMID 14770309, 14770310
   MetaNetX MNXR95689

646. MAR05305
   alanine [extracellular] + Na+ [extracellular] => alanine [cytosol] + Na+ [cytosol]
   Genes: SLC7A2 or SLC6A15 or SLC1A5 or SLC38A1 or SLC1A4 or SLC38A2 or SLC38A4 or SLC7A1 or SLC7A3 or SLC6A19 or SLC6A14
   Evidence: PMID 12845534, 10823827, 11452978, 15632147
   MetaNetX MNXR95692 Closed in the default model.

647. MAR05474
   alanine [cytosol] + serine [extracellular] <=> alanine [extracellular] + serine [cytosol]
   Genes: SLC7A5
   Evidence: PMID 14770309, 14770310
   MetaNetX MNXR105516

648. MAR05307
   alanine [extracellular] + H+ [cytosol] + 2 Na+ [extracellular] => alanine [cytosol] + H+ [extracellular] + 2 Na+ [cytosol]
   Genes: SLC38A5 or SLC38A3
   MetaNetX MNXR95705 Closed in the default model.

649. MAR05475
   alanine [cytosol] + methionine [extracellular] <=> alanine [extracellular] + methionine [cytosol]
   Genes: SLC7A5
   Evidence: PMID 14770309, 14770310
   MetaNetX MNXR105517

650. MAR05476
   alanine [cytosol] + tryptophan [extracellular] <=> alanine [extracellular] + tryptophan [cytosol]
   Genes: SLC7A5
   Evidence: PMID 14770309, 14770310
   MetaNetX MNXR105518

651. MAR05477
   alanine [cytosol] + phenylalanine [extracellular] <=> alanine [extracellular] + phenylalanine [cytosol]
   Genes: SLC7A5
   Evidence: PMID 14770309, 14770310
   MetaNetX MNXR105519

652. MAR05478
   alanine [cytosol] + tyrosine [extracellular] <=> alanine [extracellular] + tyrosine [cytosol]
   Genes: SLC7A5
   Evidence: PMID 14770309, 14770310
   MetaNetX MNXR105520

653. MAR05479
   alanine [cytosol] + cysteine [extracellular] <=> alanine [extracellular] + cysteine [cytosol]
   Genes: SLC7A5
   Evidence: PMID 14770309, 14770310
   MetaNetX MNXR105521

654. MAR05480
   alanine [cytosol] + leucine [extracellular] <=> alanine [extracellular] + leucine [cytosol]
   Genes: SLC7A5
   Evidence: PMID 14770309, 14770310
   MetaNetX MNXR105522

655. MAR05481
   alanine [cytosol] + proline [extracellular] <=> alanine [extracellular] + proline [cytosol]
   Genes: SLC7A5
   Evidence: PMID 14770309, 14770310
   MetaNetX MNXR105523

656. MAR05482
   alanine [cytosol] + asparagine [extracellular] <=> alanine [extracellular] + asparagine [cytosol]
   Genes: SLC7A5
   Evidence: PMID 14770309, 14770310
   MetaNetX MNXR105524

657. MAR05483
   alanine [cytosol] + valine [extracellular] <=> alanine [extracellular] + valine [cytosol]
   Genes: SLC7A5
   Evidence: PMID 14770309, 14770310
   MetaNetX MNXR105525

658. MAR05484
   alanine [cytosol] + threonine [extracellular] <=> alanine [extracellular] + threonine [cytosol]
   Genes: SLC7A5
   Evidence: PMID 14770309, 14770310
   MetaNetX MNXR105526

659. MAR05485
   alanine [cytosol] + homoserine [extracellular] <=> alanine [extracellular] + homoserine [cytosol]
   Genes: SLC7A5
   Evidence: PMID 14770309, 14770310
   MetaNetX MNXR105527

660. MAR05486
   alanine [cytosol] + isoleucine [extracellular] <=> alanine [extracellular] + isoleucine [cytosol]
   Genes: SLC7A5
   Evidence: PMID 14770309, 14770310
   MetaNetX MNXR105528

661. MAR05602
   alanine [extracellular] + glycine [cytosol] + Na+ [extracellular] => alanine [cytosol] + glycine [extracellular] + Na+ [cytosol]
   Genes: SLC7A6 or SLC7A5
   Evidence: PMID 14770309, 14770310
   MetaNetX MNXR105629 Closed in the default model.

662. MAR05587
   alanine [cytosol] + glycine [extracellular] + Na+ [extracellular] => alanine [extracellular] + glycine [cytosol] + Na+ [cytosol]
   Genes: SLC7A6 or SLC7A5
   Evidence: PMID 14770309, 14770310
   MetaNetX MNXR105614 Closed in the default model.

663. MAR05603
   alanine [extracellular] + glutamine [cytosol] + Na+ [extracellular] => alanine [cytosol] + glutamine [extracellular] + Na+ [cytosol]
   Genes: SLC7A6 or SLC1A5
   Evidence: PMID 14770309, 14770310
   MetaNetX MNXR95688 Closed in the default model.

664. MAR05618
   alanine [cytosol] + glutamine [extracellular] + Na+ [extracellular] => alanine [extracellular] + glutamine [cytosol] + Na+ [cytosol]
   Genes: SLC7A6 or SLC1A5
   Evidence: PMID 14770309, 14770310
   MetaNetX MNXR100246 Closed in the default model.

665. MAR05604
   alanine [extracellular] + Na+ [extracellular] + serine [cytosol] => alanine [cytosol] + Na+ [cytosol] + serine [extracellular]
   Genes: SLC7A6 or SLC1A5 or SLC1A4
   Evidence: PMID 14770309, 14770310
   MetaNetX MNXR95694 Closed in the default model.

666. MAR05633
   alanine [cytosol] + Na+ [extracellular] + serine [extracellular] => alanine [extracellular] + Na+ [cytosol] + serine [cytosol]
   Genes: SLC7A6 or SLC1A5 or SLC1A4
   Evidence: PMID 14770309, 14770310
   MetaNetX MNXR104330 Closed in the default model.

667. MAR05605
   alanine [extracellular] + methionine [cytosol] + Na+ [extracellular] => alanine [cytosol] + methionine [extracellular] + Na+ [cytosol]
   Genes: SLC7A6 or SLC7A5
   Evidence: PMID 14770309, 14770310
   MetaNetX MNXR105630 Closed in the default model.

668. MAR05648
   alanine [cytosol] + methionine [extracellular] + Na+ [extracellular] => alanine [extracellular] + methionine [cytosol] + Na+ [cytosol]
   Genes: SLC7A6 or SLC7A5
   Evidence: PMID 14770309, 14770310
   MetaNetX MNXR105660 Closed in the default model.

669. MAR05606
   alanine [extracellular] + Na+ [extracellular] + tryptophan [cytosol] => alanine [cytosol] + Na+ [cytosol] + tryptophan [extracellular]
   Genes: SLC7A6 or SLC7A5
   Evidence: PMID 14770309, 14770310
   MetaNetX MNXR105631 Closed in the default model.

670. MAR05663
   alanine [cytosol] + Na+ [extracellular] + tryptophan [extracellular] => alanine [extracellular] + Na+ [cytosol] + tryptophan [cytosol]
   Genes: SLC7A6 or SLC7A5
   Evidence: PMID 14770309, 14770310
   MetaNetX MNXR105675 Closed in the default model.

671. MAR05607
   alanine [extracellular] + Na+ [extracellular] + phenylalanine [cytosol] => alanine [cytosol] + Na+ [cytosol] + phenylalanine [extracellular]
   Genes: SLC7A6 or SLC7A5
   Evidence: PMID 14770309, 14770310
   MetaNetX MNXR105632 Closed in the default model.

672. MAR05678
   alanine [cytosol] + Na+ [extracellular] + phenylalanine [extracellular] => alanine [extracellular] + Na+ [cytosol] + phenylalanine [cytosol]
   Genes: SLC7A6
   Evidence: PMID 14770309, 14770310
   MetaNetX MNXR105690 Closed in the default model.

673. MAR05608
   alanine [extracellular] + Na+ [extracellular] + tyrosine [cytosol] => alanine [cytosol] + Na+ [cytosol] + tyrosine [extracellular]
   Genes: SLC7A6 or SLC7A5
   Evidence: PMID 14770309, 14770310
   MetaNetX MNXR105633 Closed in the default model.

674. MAR05693
   alanine [cytosol] + Na+ [extracellular] + tyrosine [extracellular] => alanine [extracellular] + Na+ [cytosol] + tyrosine [cytosol]
   Genes: SLC7A6
   Evidence: PMID 14770309, 14770310
   MetaNetX MNXR105705 Closed in the default model.

675. MAR05609
   alanine [extracellular] + cysteine [cytosol] + Na+ [extracellular] => alanine [cytosol] + cysteine [extracellular] + Na+ [cytosol]
   Genes: SLC7A6 or SLC1A5 or SLC1A4
   Evidence: PMID 14770309, 14770310
   MetaNetX MNXR95683 Closed in the default model.

676. MAR05708
   alanine [cytosol] + cysteine [extracellular] + Na+ [extracellular] => alanine [extracellular] + cysteine [cytosol] + Na+ [cytosol]
   Genes: SLC7A6 or SLC1A5 or SLC1A4
   Evidence: PMID 14770309, 14770310
   MetaNetX MNXR96987 Closed in the default model.

677. MAR05610
   alanine [extracellular] + leucine [cytosol] + Na+ [extracellular] => alanine [cytosol] + leucine [extracellular] + Na+ [cytosol]
   Genes: SLC7A6 or SLC7A5
   Evidence: PMID 14770309, 14770310
   MetaNetX MNXR105634 Closed in the default model.

678. MAR05723
   alanine [cytosol] + leucine [extracellular] + Na+ [extracellular] => alanine [extracellular] + leucine [cytosol] + Na+ [cytosol]
   Genes: SLC7A6
   Evidence: PMID 14770309, 14770310
   MetaNetX MNXR105730 Closed in the default model.

679. MAR05611
   alanine [extracellular] + Na+ [extracellular] + proline [cytosol] => alanine [cytosol] + Na+ [cytosol] + proline [extracellular]
   Genes: SLC7A6 or SLC7A5
   Evidence: PMID 14770309, 14770310
   MetaNetX MNXR105635 Closed in the default model.

680. MAR05738
   alanine [cytosol] + Na+ [extracellular] + proline [extracellular] => alanine [extracellular] + Na+ [cytosol] + proline [cytosol]
   Genes: SLC7A6
   Evidence: PMID 14770309, 14770310
   MetaNetX MNXR105745 Closed in the default model.

681. MAR05612
   alanine [extracellular] + asparagine [cytosol] + Na+ [extracellular] => alanine [cytosol] + asparagine [extracellular] + Na+ [cytosol]
   Genes: SLC7A6 or SLC1A5
   Evidence: PMID 14770309, 14770310
   MetaNetX MNXR95680 Closed in the default model.

682. MAR05753
   alanine [cytosol] + asparagine [extracellular] + Na+ [extracellular] => alanine [extracellular] + asparagine [cytosol] + Na+ [cytosol]
   Genes: SLC7A6 or SLC1A5
   Evidence: PMID 14770309, 14770310
   MetaNetX MNXR96052 Closed in the default model.

683. MAR05613
   alanine [extracellular] + Na+ [extracellular] + valine [cytosol] => alanine [cytosol] + Na+ [cytosol] + valine [extracellular]
   Genes: SLC7A6 or SLC7A5
   Evidence: PMID 14770309, 14770310
   MetaNetX MNXR105636 Closed in the default model.

684. MAR05768
   alanine [cytosol] + Na+ [extracellular] + valine [extracellular] => alanine [extracellular] + Na+ [cytosol] + valine [cytosol]
   Genes: SLC7A6
   Evidence: PMID 14770309, 14770310
   MetaNetX MNXR105770 Closed in the default model.

685. MAR05614
   alanine [extracellular] + Na+ [extracellular] + threonine [cytosol] => alanine [cytosol] + Na+ [cytosol] + threonine [extracellular]
   Genes: SLC7A6 or SLC1A5 or SLC1A4
   Evidence: PMID 14770309, 14770310
   MetaNetX MNXR95700 Closed in the default model.

686. MAR05783
   alanine [cytosol] + Na+ [extracellular] + threonine [extracellular] => alanine [extracellular] + Na+ [cytosol] + threonine [cytosol]
   Genes: SLC7A6 or SLC1A5 or SLC1A4
   Evidence: PMID 14770309, 14770310
   MetaNetX MNXR104835 Closed in the default model.

687. MAR05615
   alanine [extracellular] + homoserine [cytosol] + Na+ [extracellular] => alanine [cytosol] + homoserine [extracellular] + Na+ [cytosol]
   Genes: SLC7A6 or SLC7A5
   Evidence: PMID 14770309, 14770310
   MetaNetX MNXR105637 Closed in the default model.

688. MAR05798
   alanine [cytosol] + homoserine [extracellular] + Na+ [extracellular] => alanine [extracellular] + homoserine [cytosol] + Na+ [cytosol]
   Genes: SLC7A6
   Evidence: PMID 14770309, 14770310
   MetaNetX MNXR105795 Closed in the default model.

689. MAR05616
   alanine [extracellular] + isoleucine [cytosol] + Na+ [extracellular] => alanine [cytosol] + isoleucine [extracellular] + Na+ [cytosol]
   Genes: SLC7A6 or SLC7A5
   Evidence: PMID 14770309, 14770310
   MetaNetX MNXR105638 Closed in the default model.

690. MAR05813
   alanine [cytosol] + isoleucine [extracellular] + Na+ [extracellular] => alanine [extracellular] + isoleucine [cytosol] + Na+ [cytosol]
   Genes: SLC7A6
   Evidence: PMID 14770309, 14770310
   MetaNetX MNXR105810 Closed in the default model.

691. MAR05832
   alanine [extracellular] + lysine [cytosol] + Na+ [extracellular] => alanine [cytosol] + lysine [extracellular] + Na+ [cytosol]
   Genes: SLC7A6
   Evidence: PMID 14770309, 14770310
   MetaNetX MNXR105829 Closed in the default model.

692. MAR05908
   alanine [cytosol] + lysine [extracellular] => alanine [extracellular] + lysine [cytosol]
   Genes: SLC7A9 and SLC7A6 and SLC3A1
   Evidence: PMID 14770309, 14770310
   MetaNetX MNXR105904 Closed in the default model.

693. MAR05833
   alanine [extracellular] + arginine [cytosol] + Na+ [extracellular] => alanine [cytosol] + arginine [extracellular] + Na+ [cytosol]
   Genes: SLC7A6
   Evidence: PMID 14770309, 14770310
   MetaNetX MNXR105830 Closed in the default model.

694. MAR05924
   alanine [cytosol] + arginine [extracellular] => alanine [extracellular] + arginine [cytosol]
   Genes: SLC7A9 and SLC7A6 and SLC3A1
   Evidence: PMID 14770309, 14770310
   MetaNetX MNXR105920 Closed in the default model.

695. MAR05834
   alanine [extracellular] + Na+ [extracellular] + ornithine [cytosol] => alanine [cytosol] + Na+ [cytosol] + ornithine [extracellular]
   Genes: SLC7A6
   Evidence: PMID 14770309, 14770310
   MetaNetX MNXR105831 Closed in the default model.

696. MAR05940
   alanine [cytosol] + ornithine [extracellular] => alanine [extracellular] + ornithine [cytosol]
   Genes: SLC7A9 and SLC7A6 and SLC3A1
   Evidence: PMID 14770309, 14770310 Closed in the default model.

697. MAR05835
   alanine [extracellular] + histidine [cytosol] + Na+ [extracellular] => alanine [cytosol] + histidine [extracellular] + Na+ [cytosol]
   Genes: SLC7A6
   Evidence: PMID 14770309, 14770310
   MetaNetX MNXR105832 Closed in the default model.

698. MAR05956
   alanine [cytosol] + histidine [extracellular] => alanine [extracellular] + histidine [cytosol]
   Genes: SLC7A9 and SLC7A6 and SLC3A1
   Evidence: PMID 14770309, 14770310
   MetaNetX MNXR105950 Closed in the default model.

699. MAR05836
   alanine [extracellular] + citrulline [cytosol] + Na+ [extracellular] => alanine [cytosol] + citrulline [extracellular] + Na+ [cytosol]
   Genes: SLC7A6
   Evidence: PMID 14770309, 14770310
   MetaNetX MNXR105833 Closed in the default model.

700. MAR05972
   alanine [cytosol] + citrulline [extracellular] => alanine [extracellular] + citrulline [cytosol]
   Genes: SLC7A9 and SLC7A6 and SLC3A1
   Evidence: PMID 14770309, 14770310
   MetaNetX MNXR105966 Closed in the default model.

701. MAR06372
   alanine [extracellular] + H+ [extracellular] => alanine [cytosol] + H+ [cytosol]
   Genes: SLC36A1 or SLC36A4 or SLC36A3 or SLC36A2
   Evidence: PMID 12748860
   MetaNetX MNXR95704 Closed in the default model.

702. MAR05113
   alanine [cytosol] => alanine [mitochondria]
   Genes: SFXN1
   Evidence: PMID 30442778
   MetaNetX MNXR95706

703. MAR04790
   alanine [cytosol] => alanine [peroxisome] Closed in the default model.

704. L-Alanine Reversible Transport via Proton Symport, Lysosomal
   alanine [lysosome] + H+ [lysosome] <=> alanine [cytosol] + H+ [cytosol]
   Genes: SLC36A1
   Evidence: PMID 11390972, 11959859
   MetaNetX MNXR95704

705. Transport of L-Cystine in Exchange of L-Alanine by B0, +At Transporter
   alanine [cytosol] + cystine [extracellular] => alanine [extracellular] + cystine [cytosol]
   Genes: SLC7A9 and SLC3A1
   Evidence: PMID 10958334, 19184091, 18195088, 11546643
   MetaNetX MNXR97011 Closed in the default model.

706. MAR09605
   alanine [extracellular] + H+ [cytosol] + Na+ [extracellular] => alanine [cytosol] + H+ [extracellular] + Na+ [cytosol]
   Genes: SLC38A5 Closed in the default model.

707. Transport of Alanine by Y+Lat1 Or Y+Lat2 with Symporter of H
   alanine [extracellular] + arginine [cytosol] + H+ [extracellular] => alanine [cytosol] + arginine [extracellular] + H+ [cytosol]
   Genes: (SLC7A6 and SLC3A2) or (SLC7A7 and SLC3A2)
   Evidence: PMID 11546643, 18195088
   MetaNetX MNXR95707

708. MAR05068
   arginine [extracellular] => arginine [cytosol]
   Genes: SLC7A2 or SLC38A4 or SLC7A1 or SLC7A3
   Evidence: PMID 17466261, 7718542, 10049700, 10072483, 10391915, 10574970, 11004451, 11311135, 11389679, 11557028, 11564694, 11742812, 11827462, 12117417, 12824232, 14574404, 14770310, 7690540, 9751058, 9759917, 12883891, 16288981, 1904693, 4424190, 6432599, 9868191, 15465786, 16082501
   MetaNetX MNXR95951 Closed in the default model.

709. MAR05578
   arginine [cytosol] + lysine [extracellular] => arginine [extracellular] + lysine [cytosol]
   Genes: SLC7A6 or SLC7A5 or SLC3A2
   Evidence: PMID 14770309, 14770310
   MetaNetX MNXR95944 Closed in the default model.

710. MAR05923
   arginine [extracellular] + glycine [cytosol] => arginine [cytosol] + glycine [extracellular]
   Genes: SLC7A9 and SLC7A6 and SLC3A1
   Evidence: PMID 14770309, 14770310
   MetaNetX MNXR105919 Closed in the default model.

711. MAR05582
   arginine [cytosol] + ornithine [extracellular] => arginine [extracellular] + ornithine [cytosol]
   Genes: SLC7A6 or SLC7A5
   Evidence: PMID 14770309, 14770310
   MetaNetX MNXR95946 Closed in the default model.

712. MAR05925
   arginine [extracellular] + glutamine [cytosol] => arginine [cytosol] + glutamine [extracellular]
   Genes: SLC7A9 and SLC7A6 and SLC3A1
   Evidence: PMID 14770309, 14770310
   MetaNetX MNXR105921 Closed in the default model.

713. MAR05583
   arginine [cytosol] + histidine [extracellular] => arginine [extracellular] + histidine [cytosol]
   Genes: SLC7A6 or SLC7A5
   Evidence: PMID 14770309, 14770310
   MetaNetX MNXR105610 Closed in the default model.

714. MAR05926
   arginine [extracellular] + serine [cytosol] => arginine [cytosol] + serine [extracellular]
   Genes: SLC7A9 and SLC7A6 and SLC3A1
   Evidence: PMID 14770309, 14770310
   MetaNetX MNXR105922 Closed in the default model.

715. MAR05584
   arginine [cytosol] + citrulline [extracellular] => arginine [extracellular] + citrulline [cytosol]
   Genes: SLC7A6 or SLC7A5
   Evidence: PMID 14770309, 14770310
   MetaNetX MNXR105611 Closed in the default model.

716. MAR05927
   arginine [extracellular] + methionine [cytosol] => arginine [cytosol] + methionine [extracellular]
   Genes: SLC7A9 and SLC7A6 and SLC3A1
   Evidence: PMID 14770309, 14770310
   MetaNetX MNXR105923 Closed in the default model.

717. MAR05828
   arginine [cytosol] + glycine [extracellular] + Na+ [extracellular] => arginine [extracellular] + glycine [cytosol] + Na+ [cytosol]
   Genes: SLC7A6
   Evidence: PMID 14770309, 14770310
   MetaNetX MNXR105825 Closed in the default model.

718. MAR05928
   arginine [extracellular] + tryptophan [cytosol] => arginine [cytosol] + tryptophan [extracellular]
   Genes: SLC7A9 and SLC7A6 and SLC3A1
   Evidence: PMID 14770309, 14770310
   MetaNetX MNXR105924 Closed in the default model.

719. MAR05838
   arginine [cytosol] + glutamine [extracellular] + Na+ [extracellular] => arginine [extracellular] + glutamine [cytosol] + Na+ [cytosol]
   Genes: SLC7A6
   Evidence: PMID 14770309, 14770310
   MetaNetX MNXR105835 Closed in the default model.

720. MAR05929
   arginine [extracellular] + phenylalanine [cytosol] => arginine [cytosol] + phenylalanine [extracellular]
   Genes: SLC7A9 and SLC7A6 and SLC3A1
   Evidence: PMID 14770309, 14770310
   MetaNetX MNXR105925 Closed in the default model.

721. MAR05843
   arginine [cytosol] + Na+ [extracellular] + serine [extracellular] => arginine [extracellular] + Na+ [cytosol] + serine [cytosol]
   Genes: SLC7A6
   Evidence: PMID 14770309, 14770310
   MetaNetX MNXR105839 Closed in the default model.

722. MAR05930
   arginine [extracellular] + tyrosine [cytosol] => arginine [cytosol] + tyrosine [extracellular]
   Genes: SLC7A9 and SLC7A6 and SLC3A1
   Evidence: PMID 14770309, 14770310
   MetaNetX MNXR105926 Closed in the default model.

723. MAR05848
   arginine [cytosol] + methionine [extracellular] + Na+ [extracellular] => arginine [extracellular] + methionine [cytosol] + Na+ [cytosol]
   Genes: SLC7A6
   Evidence: PMID 14770309, 14770310
   MetaNetX MNXR105844 Closed in the default model.

724. MAR05931
   arginine [extracellular] + cysteine [cytosol] => arginine [cytosol] + cysteine [extracellular]
   Genes: SLC7A9 and SLC7A6 and SLC3A1
   Evidence: PMID 14770309, 14770310
   MetaNetX MNXR105927 Closed in the default model.

725. MAR05853
   arginine [cytosol] + Na+ [extracellular] + tryptophan [extracellular] => arginine [extracellular] + Na+ [cytosol] + tryptophan [cytosol]
   Genes: SLC7A6
   Evidence: PMID 14770309, 14770310
   MetaNetX MNXR105849 Closed in the default model.

726. MAR05932
   arginine [extracellular] + leucine [cytosol] => arginine [cytosol] + leucine [extracellular]
   Genes: SLC7A9 and SLC7A6 and SLC3A1
   Evidence: PMID 14770309, 14770310
   MetaNetX MNXR105928 Closed in the default model.

727. MAR05858
   arginine [cytosol] + Na+ [extracellular] + phenylalanine [extracellular] => arginine [extracellular] + Na+ [cytosol] + phenylalanine [cytosol]
   Genes: SLC7A6
   Evidence: PMID 14770309, 14770310
   MetaNetX MNXR105854 Closed in the default model.

728. MAR05933
   arginine [extracellular] + proline [cytosol] => arginine [cytosol] + proline [extracellular]
   Genes: SLC7A9 and SLC7A6 and SLC3A1
   Evidence: PMID 14770309, 14770310
   MetaNetX MNXR105929 Closed in the default model.

729. MAR05863
   arginine [cytosol] + Na+ [extracellular] + tyrosine [extracellular] => arginine [extracellular] + Na+ [cytosol] + tyrosine [cytosol]
   Genes: SLC7A6
   Evidence: PMID 14770309, 14770310
   MetaNetX MNXR105859 Closed in the default model.

730. MAR05934
   arginine [extracellular] + asparagine [cytosol] => arginine [cytosol] + asparagine [extracellular]
   Genes: SLC7A9 and SLC7A6 and SLC3A1
   Evidence: PMID 14770309, 14770310
   MetaNetX MNXR105930 Closed in the default model.

731. MAR05868
   arginine [cytosol] + cysteine [extracellular] + Na+ [extracellular] => arginine [extracellular] + cysteine [cytosol] + Na+ [cytosol]
   Genes: SLC7A6
   Evidence: PMID 14770309, 14770310
   MetaNetX MNXR105864 Closed in the default model.

732. MAR05935
   arginine [extracellular] + valine [cytosol] => arginine [cytosol] + valine [extracellular]
   Genes: SLC7A9 and SLC7A6 and SLC3A1
   Evidence: PMID 14770309, 14770310
   MetaNetX MNXR105931 Closed in the default model.

733. MAR05873
   arginine [cytosol] + leucine [extracellular] + Na+ [extracellular] => arginine [extracellular] + leucine [cytosol] + Na+ [cytosol]
   Genes: SLC7A6 or SLC7A7 or SLC3A2
   Evidence: PMID 14770309, 14770310
   MetaNetX MNXR105869 Closed in the default model.

734. MAR05936
   arginine [extracellular] + threonine [cytosol] => arginine [cytosol] + threonine [extracellular]
   Genes: SLC7A9 and SLC7A6 and SLC3A1
   Evidence: PMID 14770309, 14770310
   MetaNetX MNXR105932 Closed in the default model.

735. MAR05878
   arginine [cytosol] + Na+ [extracellular] + proline [extracellular] => arginine [extracellular] + Na+ [cytosol] + proline [cytosol]
   Genes: SLC7A6
   Evidence: PMID 14770309, 14770310
   MetaNetX MNXR105874 Closed in the default model.

736. MAR05937
   arginine [extracellular] + homoserine [cytosol] => arginine [cytosol] + homoserine [extracellular]
   Genes: SLC7A9 and SLC7A6 and SLC3A1
   Evidence: PMID 14770309, 14770310
   MetaNetX MNXR105933 Closed in the default model.

737. MAR05883
   arginine [cytosol] + asparagine [extracellular] + Na+ [extracellular] => arginine [extracellular] + asparagine [cytosol] + Na+ [cytosol]
   Genes: SLC7A6
   Evidence: PMID 14770309, 14770310
   MetaNetX MNXR105879 Closed in the default model.

738. MAR05938
   arginine [extracellular] + isoleucine [cytosol] => arginine [cytosol] + isoleucine [extracellular]
   Genes: SLC7A9 and SLC7A6 and SLC3A1
   Evidence: PMID 14770309, 14770310
   MetaNetX MNXR105934 Closed in the default model.

739. MAR05888
   arginine [cytosol] + Na+ [extracellular] + valine [extracellular] => arginine [extracellular] + Na+ [cytosol] + valine [cytosol]
   Genes: SLC7A6
   Evidence: PMID 14770309, 14770310
   MetaNetX MNXR105884 Closed in the default model.

740. MAR08629
   arginine [extracellular] + Na+ [extracellular] => arginine [cytosol] + Na+ [cytosol]
   Genes: SLC6A14
   MetaNetX MNXR95955 Closed in the default model.

741. MAR05893
   arginine [cytosol] + Na+ [extracellular] + threonine [extracellular] => arginine [extracellular] + Na+ [cytosol] + threonine [cytosol]
   Genes: SLC7A6
   Evidence: PMID 14770309, 14770310
   MetaNetX MNXR105889 Closed in the default model.

742. MAR09592
   arginine [extracellular] + chloride [extracellular] + 2 Na+ [extracellular] => arginine [cytosol] + chloride [cytosol] + 2 Na+ [cytosol]
   Genes: SLC6A9 or SLC6A14 Closed in the default model.

743. MAR05898
   arginine [cytosol] + homoserine [extracellular] + Na+ [extracellular] => arginine [extracellular] + homoserine [cytosol] + Na+ [cytosol]
   Genes: SLC7A6
   Evidence: PMID 14770309, 14770310
   MetaNetX MNXR105894 Closed in the default model.

744. Arginine Transport by B0At3
   arginine [extracellular] + chloride [extracellular] + Na+ [extracellular] => arginine [cytosol] + chloride [cytosol] + Na+ [cytosol]
   Genes: CLTRN and SLC6A18

745. MAR05903
   arginine [cytosol] + isoleucine [extracellular] + Na+ [extracellular] => arginine [extracellular] + isoleucine [cytosol] + Na+ [cytosol]
   Genes: SLC7A6
   Evidence: PMID 14770309, 14770310
   MetaNetX MNXR105899 Closed in the default model.

746. Putrescine Export via Putrescine/Arginine Exchanger, EC 3.6.3.44
   arginine [extracellular] + putrescine [cytosol] => arginine [cytosol] + putrescine [extracellular]
   Genes: SLC7A7 and SLC3A2

747. MAR06299
   arginine [cytosol] + lysine [mitochondria] + H+ [inner mitochondria] => arginine [mitochondria] + H+ [mitochondria] + lysine [cytosol]
   Genes: SLC25A2
   Evidence: PMID 14598172
   MetaNetX MNXR106275 Closed in the default model.

748. MAR06300
   arginine [mitochondria] + lysine [cytosol] + H+ [inner mitochondria] => arginine [cytosol] + H+ [mitochondria] + lysine [mitochondria]
   Genes: SLC25A2
   Evidence: PMID 14598172
   MetaNetX MNXR106279 Closed in the default model.

749. MAR06308
   arginine [cytosol] + ornithine [mitochondria] + H+ [inner mitochondria] => arginine [mitochondria] + H+ [mitochondria] + ornithine [cytosol]
   Genes: SLC25A15 or SLC25A2
   Evidence: PMID 14598172
   MetaNetX MNXR106283 Closed in the default model.

750. MAR06307
   arginine [mitochondria] + ornithine [cytosol] + H+ [inner mitochondria] => arginine [cytosol] + H+ [mitochondria] + ornithine [mitochondria]
   Genes: SLC25A15 or SLC25A2
   Evidence: PMID 14598172
   MetaNetX MNXR106280 Closed in the default model.

751. MAR06310
   arginine [cytosol] + histidine [mitochondria] + H+ [inner mitochondria] => arginine [mitochondria] + H+ [mitochondria] + histidine [cytosol]
   Genes: SLC25A2
   Evidence: PMID 14598172
   MetaNetX MNXR106286 Closed in the default model.

752. MAR06309
   arginine [mitochondria] + H+ [cytosol] + histidine [cytosol] => arginine [cytosol] + H+ [mitochondria] + histidine [mitochondria]
   Genes: SLC25A2
   Evidence: PMID 14598172
   MetaNetX MNXR100651 Closed in the default model.

753. MAR06312
   arginine [cytosol] + citrulline [mitochondria] + H+ [inner mitochondria] => arginine [mitochondria] + citrulline [cytosol] + H+ [mitochondria]
   Genes: SLC25A2
   Evidence: PMID 14598172
   MetaNetX MNXR106290 Closed in the default model.

754. MAR06311
   arginine [mitochondria] + citrulline [cytosol] + H+ [cytosol] => arginine [cytosol] + citrulline [mitochondria] + H+ [mitochondria]
   Genes: SLC25A2
   Evidence: PMID 14598172
   MetaNetX MNXR106281 Closed in the default model.

755. MAR06323
   arginine [cytosol] + H+ [inner mitochondria] => arginine [mitochondria] + H+ [mitochondria]
   Genes: SLC25A15 or SLC25A2
   Evidence: PMID 14598172, 18406340
   MetaNetX MNXR95954 Closed in the default model.

756. MAR06324
   arginine [mitochondria] + H+ [cytosol] => arginine [cytosol] + H+ [mitochondria]
   Genes: SLC25A15 or SLC25A2
   Evidence: PMID 14598172, 8132483
   MetaNetX MNXR95954 Closed in the default model.

757. Arginine Mitochondrial Transport via Ornithine Carrier, EC 4.3.2.1
   arginine [cytosol] + H+ [mitochondria] => arginine [mitochondria] + H+ [cytosol]
   Genes: SLC25A15 or SLC25A2
   Evidence: PMID 14598172
   MetaNetX MNXR95954 Closed in the default model.

758. Transport of Glutamine by Y+Lat1 Or Y+Lat2 with Symporter of H
   arginine [cytosol] + glutamine [extracellular] + H+ [extracellular] => arginine [extracellular] + glutamine [cytosol] + H+ [cytosol]
   Genes: (SLC7A6 and SLC3A2) or (SLC7A7 and SLC3A2)
   Evidence: PMID 11546643, 18195088
   MetaNetX MNXR100264

Subsystem: Transport reactions